Cardiolipin Biosynthesis CL(16:0/20:0/i-24:0/25:0) (SMP0206987)

Organism: Homo sapiens
Category: Metabolic

Description
Cardiolipin (CL) is an important component of the inner mitochondrial membrane where it constitutes about 20% of the total lipid composition. It is essential for the optimal function of numerous enzymes that are involved in mitochondrial energy metabolism (Wikipedia). Cardiolipin biosynthesis occurs mainly in the mitochondria, but there also exists an alternative synthesis route for CDP-diacylglycerol that takes place in the endoplasmic reticulum. This second route may supplement this pathway. All membrane-localized enzymes are coloured dark green in the image. First, dihydroxyacetone phosphate (or glycerone phosphate) from glycolysis is used by the cytosolic enzyme glycerol-3-phosphate dehydrogenase [NAD(+)] to synthesize sn-glycerol 3-phosphate. Second, the mitochondrial outer membrane enzyme glycerol-3-phosphate acyltransferase esterifies an acyl-group to the sn-1 position of sn-glycerol 3-phosphate to form 1-acyl-sn-glycerol 3-phosphate (lysophosphatidic acid or LPA). Third, the enzyme 1-acyl-sn-glycerol-3-phosphate acyltransferase converts LPA into phosphatidic acid (PA or 1,2-diacyl-sn-glycerol 3-phosphate) by esterifying an acyl-group to the sn-2 position of the glycerol backbone. PA is then transferred to the inner mitochondrial membrane to continue cardiolipin synthesis. Fourth, magnesium-dependent phosphatidate cytidylyltransferase catalyzes the conversion of PA into CDP-diacylglycerol. Fifth, CDP-diacylglycerol--glycerol-3-phosphate 3-phosphatidyltransferase synthesizes phosphatidylglycerophosphate (PGP). Sixth, phosphatidylglycerophosphatase and protein-tyrosine phosphatase dephosphorylates PGP to form phosphatidylglycerol (PG). Last, cardiolipin synthase catalyzes the synthesis of cardiolipin by transferring a phosphatidyl group from a second CDP-diacylglycerol to PG. It requires a divalent metal cation cofactor.

References
PMID 16678169, PMID 21173190, PMID 22409430, PMID 18238778, PMID 24549054, PMID 7772607, PMID 14702039, PMID 17974005